One subsystem of Model Exported from COBRA Toolbox (hongzhonglu/yeast_GEM_multi_omics_analysis), a genome-scale metabolic model of Saccharomyces cerevisiae S288C: 9 reactions and 7 genes.

- chorismate + L-glutamine -> 4-amino-4-deoxychorismate + L-glutamate in the cytoplasm. 4-amino-4-deoxychorismate synthase, encoded by ABZ1.
- 4-amino-4-deoxychorismate -> 4-aminobenzoate + H+ + pyruvate in the cytoplasm. 4-aminobenzoate synthase, encoded by ABZ2.
- 7,8-dihydropteroate + ATP + L-glutamate -> ADP + dihydrofolic acid + H+ + phosphate in the cytoplasm. dihydrofolate synthase, encoded by FOL3. MetaNetX ID curated (PR #220)
- dihydrofolic acid + H+ + NADPH -> NADP(+) + THF in the cytoplasm. dihydrofolate reductase, encoded by DFR1.
- 7,8-dihydroneopterin -> 2-amino-6-(hydroxymethyl)-7,8-dihydropteridin-4-ol + glycolaldehyde in the cytoplasm. dihydroneopterin aldolase, encoded by FOL1.
- 2-amino-6-(hydroxymethyl)-7,8-dihydropteridin-4-ol + 4-aminobenzoate -> 7,8-dihydropteroate + H2O in the cytoplasm. dihydropteroate synthase, encoded by FOL1. MetaNetX ID curated (PR #220)
- GTP + H2O -> 7,8-dihydroneopterin 3'-triphosphate + formate + H+ in the cytoplasm. GTP cyclohydrolase I, encoded by FOL2.
- 7,8-dihydroneopterin 3'-triphosphate + 3 H2O -> 7,8-dihydroneopterin + 2 H+ + 3 phosphate in the cytoplasm. alkaline phosphatase (dihydroneopterin), encoded by PHO8. MetaNetX ID curated (PR #220)
- 7,8-dihydroneopterin 3'-triphosphate + H2O -> 7,8-dihydroneopterin 3'-phosphate + diphosphate + H+ in the cytoplasm. dihydroneopterin triphosphate pyrophosphatase, no gene assigned.

Genes: ABZ1, ABZ2, PHO8, DFR1, FOL3, FOL1, FOL2

Subsystem: Folate biosynthesis